One subsystem of GSMM_BcAH187_C3 (1) (jplfaria/play), a genome-scale metabolic model of an organism or community that the file does not name: 10 reactions and 6 genes.
The model file names no subsystems; reactions are grouped by the subsystem or pathway that their identifiers have in BiGG, VMH, KEGG or MetaCyc, so a group may be only a fragment of its pathway.

- H2O + Two linked disacharide pentapeptide and tripeptide murein units (uncrosslinked, middle of chain) => D-Alanine + Two linked disacharide tetrapeptide and tripeptide murein units (uncrosslinked, middle of chain) in the periplasm. Murein D,D-carboxypeptidase (murein5p3p) (periplasm) (EC 3.4.16.4), encoded by G_WP_000719270_1.
- 2 Undecaprenyl-diphospho-N-acetylmuramoyl-(N-acetylglucosamine)-L-ala-D-glu-meso-2,6-diaminopimeloyl-D-ala-D-ala [cytosol] => 2 H+ [cytosol] + 2 Undecaprenyl diphosphate [cytosol] + Two linked disacharide pentapeptide murein units (uncrosslinked, middle of chain) [periplasm]. Murein polymerizing transglycosylase, encoded by G_WP_000372985_1 or G_WP_000664704_1 or G_WP_001266227_1.
- Two linked disacharide pentapeptide murein units (uncrosslinked, middle of chain) => D-Alanine + Two disacharide linked murein units, pentapeptide crosslinked tetrapeptide (A2pm->D-ala) (middle of chain) in the periplasm. Murein crosslinking transpeptidase 1A:(A2pm->D-ala) (periplasm), encoded by G_WP_000662963_1 or G_WP_000664704_1 or G_WP_001227207_1.
- H2O + Two disacharide linked murein units, pentapeptide crosslinked tetrapeptide (A2pm->D-ala) (middle of chain) => D-Alanine + Two disacharide linked murein units, tetrapeptide corsslinked tetrapeptide (A2pm->D-ala) (middle of chain) in the periplasm. Murein D,D-carboxypeptidase (murein5px4p) (periplasm) (EC 3.4.16.4), encoded by G_WP_000719270_1.
- Two linked disacharide pentapeptide murein units (uncrosslinked, middle of chain) => D-Alanyl-D-alanine + Two disacharide linked murein units, pentapeptide corsslinked tripeptide (A2pm->A2pm) (middle of chain) in the periplasm. Murein crosslinking transpeptidase 1B:(A2pm->A2pm) (periplasm), encoded by G_WP_000664704_1 or G_WP_001227207_1.
- H2O + Two linked disacharide pentapeptide murein units (uncrosslinked, middle of chain) => D-Alanine + Two linked disacharide pentapeptide and tetrapeptide murein units (uncrosslinked, middle of chain) in the periplasm. Murein D,D-carboxypeptidase (murein5p5p) (periplasm) (EC 3.4.16.4), encoded by G_WP_000719270_1.
- H2O + Two linked disacharide pentapeptide and tetrapeptide murein units (uncrosslinked, middle of chain) => D-Alanine + Two linked disacharide tetrapeptide murein units (uncrosslinked, middle of chain) in the periplasm. Murein D,D-carboxypeptidase (murein5p4p) (periplasm) (EC 3.4.16.4), encoded by G_WP_000719270_1.
- Undecaprenyl-diphospho-N-acetylmuramoyl-(N-acetylglucosamine)-L-ala-D-glu-meso-2,6-diaminopimeloyl-D-ala-D-ala [cytosol] + Two linked disacharide pentapeptide murein units (uncrosslinked, middle of chain) [periplasm] => H+ [cytosol] + Undecaprenyl diphosphate [cytosol] + Three linked disacharide pentapeptide murein units (uncrosslinked, middle of chain) [periplasm]. Murein polymerizing transglycosylase 2 (three linked units), encoded by G_WP_000664704_1.
- Three linked disacharide pentapeptide murein units (uncrosslinked, middle of chain) => 2 D-Alanine + Three disacharide linked murein units (pentapeptide crosslinked tetrapeptide (A2pm->D-ala) tetrapeptide corsslinked tetrapeptide (A2pm->D-ala)) (middle of chain) in the periplasm. Murein crosslinking transpeptidase 1A:(A2pm->D-ala) (periplasm), encoded by G_WP_000662963_1 or G_WP_000664704_1 or G_WP_001227207_1.
- H2O + Three disacharide linked murein units (pentapeptide crosslinked tetrapeptide (A2pm->D-ala) tetrapeptide corsslinked tetrapeptide (A2pm->D-ala)) (middle of chain) => D-Alanine + Three disacharide linked murein units (tetrapeptide crosslinked tetrapeptide (A2pm->D-ala) & tetrapeptide corsslinked tetrapeptide (A2pm->D-ala)) (middle of chain) in the periplasm. Murein D,D-carboxypeptidase (murein5px4px4p) (periplasm) (EC 3.4.16.4), encoded by G_WP_000719270_1.

Genes: G_WP_000662963_1, G_WP_000664704_1, G_WP_001227207_1, G_WP_000719270_1, G_WP_000372985_1, G_WP_001266227_1

Subsystem: Murein Biosynthesis